Cofactor and Prosthetic Group Biosynthesis in Escherichia coli str. K-12 substr. MG1655
Subsystem of iJO1366_heterologous (zakandrewking/hindsight), a genome-scale metabolic model of Escherichia coli str. K-12 substr. MG1655. It holds 219 reactions and 179 genes.

- CoA + Apoprotein -> Acyl carrier protein + H+ + Adenosine 3',5'-bisphosphate in the cytosol. Acyl-carrier protein synthase (EC 2.7.8.7), encoded by acpT or acpS.
- Chorismate + L-Glutamine -> L-Glutamate + 4-amino-4-deoxychorismate in the cytosol. 4-amino-4-deoxychorismate synthase (EC 2.6.1.85), encoded by pabA and pabB.
- 4-amino-4-deoxychorismate -> Pyruvate + 4-Aminobenzoate + H+ in the cytosol. 4-aminobenzoate synthase (EC 4.1.3.38), encoded by pabC.
- 6-hydroxymethyl-dihydropterin pyrophosphate + 4-Aminobenzoate -> Dihydropteroate + Diphosphate in the cytosol. Dihydropteroate synthase (EC 2.5.1.15), encoded by folP.
- ATP + L-Glutamate + Dihydropteroate -> 7,8-Dihydrofolate + H+ + ADP + Phosphate in the cytosol. Dihydrofolate synthase (EC 6.3.2.12, 6.3.2.17), encoded by folC.
- NADPH + 7,8-Dihydrofolate + H+ <-> 5,6,7,8-Tetrahydrofolate + NADP+ in the cytosol. Dihydrofolate reductase (EC 1.5.1.3), encoded by folM or folA.
- Pyruvate + Glyceraldehyde 3-phosphate + H+ -> 1-deoxy-D-xylulose 5-phosphate + CO2 in the cytosol. 1-deoxy-D-xylulose 5-phosphate synthase (EC 2.2.1.7), encoded by dxs.
- 1-deoxy-D-xylulose 5-phosphate + NADPH + H+ -> 2-C-methyl-D-erythritol 4-phosphate + NADP+ in the cytosol. 1-deoxy-D-xylulose reductoisomerase (EC 1.1.1.267), encoded by dxr.
- CTP + 2-C-methyl-D-erythritol 4-phosphate + H+ -> Diphosphate + 4-(cytidine 5'-diphospho)-2-C-methyl-D-erythritol in the cytosol. 2-C-methyl-D-erythritol 4-phosphate cytidylyltransferase (EC 2.7.7.60), encoded by ispD.
- 4-(cytidine 5'-diphospho)-2-C-methyl-D-erythritol + ATP -> 2-phospho-4-(cytidine 5'-diphospho)-2-C-methyl-D-erythritol + H+ + ADP in the cytosol. 4-(cytidine 5'-diphospho)-2-C-methyl-D-erythritol kinase (EC 2.7.1.148), encoded by ispE.
- 2-phospho-4-(cytidine 5'-diphospho)-2-C-methyl-D-erythritol -> 2-C-methyl-D-erythritol 2,4-cyclodiphosphate + CMP in the cytosol. 2-C-methyl-D-erythritol 2,4-cyclodiphosphate synthase (EC 4.6.1.12), encoded by ispF.
- 2-C-methyl-D-erythritol 2,4-cyclodiphosphate + 2 Flavodoxin reduced + H+ -> H2O + 2 Flavodoxin semi oxidized + 1-hydroxy-2-methyl-2-(E)-butenyl 4-diphosphate in the cytosol. 2C-methyl-D-erythritol 2,4 cyclodiphosphate dehydratase, encoded by (fldB and ispG) or (fldA and ispG).
- 1-hydroxy-2-methyl-2-(E)-butenyl 4-diphosphate + H+ + NADH -> H2O + Dimethylallyl diphosphate + NAD+ in the cytosol. 1-hydroxy-2-methyl-2-(E)-butenyl 4-diphosphate reductase (dmpp) (EC 1.17.1.2), encoded by ispH.
- Dimethylallyl diphosphate + Isopentenyl diphosphate -> Diphosphate + Geranyl diphosphate in the cytosol. Dimethylallyltranstransferase (EC 2.5.1.1), encoded by ispA.
- Isopentenyl diphosphate + Geranyl diphosphate -> Diphosphate + Farnesyl diphosphate in the cytosol. Geranyltranstransferase (EC 2.5.1.10), encoded by ispA.
- Farnesyl diphosphate + H2O + Protoheme -> Diphosphate + Heme O in the cytosol. Heme O synthase (EC 2.5.1.-), encoded by cyoE.
- 5 Isopentenyl diphosphate + Farnesyl diphosphate -> 5 Diphosphate + All-trans-Octaprenyl diphosphate in the cytosol. Octaprenyl pyrophosphate synthase (EC 2.5.1.90), encoded by ispB.
- All-trans-Octaprenyl diphosphate + H+ + 1,4-Dihydroxy-2-naphthoate -> CO2 + Diphosphate + 2-Demethylmenaquinol 8 in the cytosol. 1,4-dihydroxy-2-naphthoate octaprenyltransferase (EC 2.5.1.74), encoded by menA.
- S-Adenosyl-L-methionine + 2-Demethylmenaquinol 8 -> S-Adenosyl-L-homocysteine + Menaquinol 8 + H+ in the cytosol. S-adenosylmethione:2-demthylmenaquinole methyltransferase (menaquinone 8) (EC 2.1.1.163), encoded by ubiE.
- 4-Hydroxybenzoate + All-trans-Octaprenyl diphosphate -> 3-Octaprenyl-4-hydroxybenzoate + Diphosphate in the cytosol. Hydroxybenzoate octaprenyltransferase (EC 2.5.1.39), encoded by ubiA.
- H+ + 3-Octaprenyl-4-hydroxybenzoate -> 2-Octaprenylphenol + CO2 in the cytosol. Octaprenyl-hydroxybenzoate decarboxylase (EC 4.1.1.98), encoded by ubiD and ubiX.
- 0.5 O2 + 2-Octaprenylphenol -> 2-Octaprenyl-6-hydroxyphenol in the cytosol. 2-Octaprenylphenol hydroxylase, encoded by ubiB.
- S-Adenosyl-L-methionine + 2-Octaprenyl-6-hydroxyphenol -> 2-Octaprenyl-6-methoxyphenol + H+ + S-Adenosyl-L-homocysteine in the cytosol. 2-octaprenyl-6-hydroxyphenol methylase (EC 2.1.1.222), encoded by ubiG.
- 0.5 O2 + 2-Octaprenyl-6-methoxyphenol -> 2-Octaprenyl-6-methoxy-1,4-benzoquinol in the cytosol. 2-octaprenyl-6-methoxyphenol hydroxylase, encoded by ubiH.
- 2-Octaprenyl-6-methoxy-1,4-benzoquinol + S-Adenosyl-L-methionine -> S-Adenosyl-L-homocysteine + H+ + 2-Octaprenyl-3-methyl-6-methoxy- 1,4-benzoquinol in the cytosol. 2-Octaprenyl-6-methoxy-benzoquinol methylase (EC 2.1.1.201), encoded by ubiE.
- 0.5 O2 + 2-Octaprenyl-3-methyl-6-methoxy- 1,4-benzoquinol -> 2-Octaprenyl-3-methyl-5-hydroxy-6-methoxy-1,4-benzoquinol in the cytosol. 2-Octaprenyl-3-methyl-6-methoxy-1,4-benzoquinol hydroxylase, encoded by ubiF.
- 2-Octaprenyl-3-methyl-5-hydroxy-6-methoxy-1,4-benzoquinol + S-Adenosyl-L-methionine -> Ubiquinol-8 + S-Adenosyl-L-homocysteine + H+ in the cytosol. 3-Dimethylubiquinonol 3-methyltransferase (EC 2.1.1.64), encoded by ubiG.
- NAD+ + 2 ATP + 3 H2O + 2-Octaprenyl-3-methyl-6-methoxy- 1,4-benzoquinol -> 2-Octaprenyl-3-methyl-5-hydroxy-6-methoxy-1,4-benzoquinol + 2 Phosphate + 3 H+ + 2 ADP + NADH in the cytosol. 2-Octaprenyl-3-methyl-6-methoxy-1,4-benzoquinol hydroxylase (anaerobic), no gene assigned.
- 3 H2O + 2 ATP + NAD+ + 2-Octaprenyl-6-methoxyphenol -> NADH + 2 ADP + 2-Octaprenyl-6-methoxy-1,4-benzoquinol + 2 Phosphate + 3 H+ in the cytosol. 2-octaprenyl-6-methoxyphenol hydroxylase (anaerobic), no gene assigned.
- 3 H2O + NAD+ + 2-Octaprenylphenol + 2 ATP -> 2 Phosphate + 2 ADP + 2-Octaprenyl-6-hydroxyphenol + 3 H+ + NADH in the cytosol. 2-Octaprenylphenol hydroxylase (anaerobic), no gene assigned.
- 8 Isopentenyl diphosphate + Farnesyl diphosphate -> Undecaprenyl diphosphate + 8 Diphosphate in the cytosol. Undecaprenyl diphosphate synthase (EC 2.5.1, 2.5.1.31, 2.5.1.), encoded by ispU.
- Isopentenyl diphosphate <-> Dimethylallyl diphosphate in the cytosol. Isopentenyl-diphosphate D-isomerase (EC 5.3.3.2), encoded by idi.
- 1-hydroxy-2-methyl-2-(E)-butenyl 4-diphosphate + H+ + NADH -> H2O + Isopentenyl diphosphate + NAD+ in the cytosol. 1-hydroxy-2-methyl-2-(E)-butenyl 4-diphosphate reductase (ipdp) (EC 1.17.1.2), encoded by ispH.
- O-Phospho-4-hydroxy-L-threonine + 1-deoxy-D-xylulose 5-phosphate + NAD+ -> 2 H2O + CO2 + Pyridoxine 5'-phosphate + Phosphate + H+ + NADH in the cytosol. Pyridoxine 5'-phosphate synthase, encoded by pdxA and pdxJ.
- NAD+ + Pyridoxine 5'-phosphate -> NADH + Pyridoxal 5'-phosphate + H+ in the cytosol. Pyridoxine 5'-phosphate oxidase (anaerboic, no gene assigned.
- Pyridoxal 5'-phosphate + D-Alanine -> Pyridoxamine 5'-phosphate + Pyruvate in the cytosol. D-alanine transaminase, encoded by glyA or ltaE.
- Pyridoxamine 5'-phosphate + H2O -> Pyridoxamine + Phosphate in the cytosol. Hypothetical enyme (EC 3.1.3.74), no gene assigned.
- Pyridoxamine + ATP -> Pyridoxamine 5'-phosphate + H+ + ADP in the cytosol. Pyridoxamine kinase (EC 2.7.1.35), encoded by pdxK.
- O2 + H2O + Pyridoxamine 5'-phosphate -> Pyridoxal 5'-phosphate + Hydrogen peroxide + Ammonium in the cytosol. Pyridoxamine 5'-phosphate oxidase (EC 1.4.3.5), encoded by pdxH.
- Pyridoxal 5'-phosphate + L-Alanine -> Pyridoxamine 5'-phosphate + Pyruvate in the cytosol. Alanine transaminase, encoded by ltaE or glyA.
- H2O + Pyridoxal 5'-phosphate -> Phosphate + Pyridoxal in the cytosol. Pyridoxal 5-phosphate phosphatase (EC 3.1.3.74), encoded by cof or yigL or ybhA.
- Pyridoxal + ATP -> ADP + Pyridoxal 5'-phosphate + H+ in the cytosol. Pyridoxal kinase (EC 2.7.1.35), encoded by pdxY or pdxK.
- Pyridoxine 5'-phosphate + O2 -> Hydrogen peroxide + Pyridoxal 5'-phosphate in the cytosol. Pyridoxine 5'-phosphate oxidase (EC 1.4.3.5), encoded by pdxH.
- H2O + Pyridoxine 5'-phosphate -> Pyridoxine + Phosphate in the cytosol. Pyridoxine 5-phosphate phosphatase (EC 3.1.3.74), encoded by ybhA.
- Pyridoxine + ATP -> ADP + Pyridoxine 5'-phosphate + H+ in the cytosol. Pyridoxine kinase (EC 2.7.1.35), encoded by pdxK.
- NADPH + IscS with bound sulfur + ATP + Dehydroglycine + 1-deoxy-D-xylulose 5-phosphate + H+ -> 2 H2O + NADP+ + 4-Methyl-5-(2-phosphoethyl)-thiazole + Diphosphate + IscS sulfur acceptor protein + CO2 + AMP in the cytosol. Thiazole phosphate synthesis, encoded by iscS and thiF and thiH and thiI and thiS.
- 4-Methyl-5-(2-phosphoethyl)-thiazole + H+ + 2-Methyl-4-amino-5-hydroxymethylpyrimidine diphosphate -> Diphosphate + Thiamin monophosphate in the cytosol. Thiamine-phosphate diphosphorylase (EC 2.5.1.3), encoded by thiE.
- ATP + Thiamin monophosphate -> Thiamine diphosphate + ADP in the cytosol. Thiamine-phosphate kinase (EC 2.7.4.16), encoded by thiL.
- Thiamine diphosphate + H2O -> Phosphate + H+ + Thiamin monophosphate in the cytosol. Thiamin pyrophosphatase (EC 3.6.1, 3.6.1.-, 3.6.1.15), encoded by nudJ.
- Thiamine diphosphate + H+ + ADP -> Adenosine thiamine triphosphate + Phosphate in the cytosol. ThDP adenylyl transferase (EC 2.7.7), no gene assigned.
- L-Cysteine + IscS sulfur acceptor protein -> L-Alanine + IscS with bound sulfur in the cytosol. ISC Cysteine desulfuration, encoded by iscS.
- L-Alanine + Pimeloyl-[acyl-carrier protein] -> CO2 + 8-Amino-7-oxononanoate + Acyl carrier protein in the cytosol. 8-amino-7-oxononanoate synthase (EC 2.3.1.47), encoded by bioF.
- S-Adenosyl-L-methionine + 8-Amino-7-oxononanoate <-> S-Adenosyl-4-methylthio-2-oxobutanoate + 7,8-Diaminononanoate in the cytosol. Adenosylmethionine-8-amino-7-oxononanoate transaminase (EC 2.6.1.62), encoded by bioA.
- CO2 + 7,8-Diaminononanoate + ATP -> 3 H+ + ADP + Dethiobiotin + Phosphate in the cytosol. Dethiobiotin synthase (EC 6.3.3.3), encoded by bioD.
- Dethiobiotin + [2Fe-2S] iron-sulfur cluster + S-Adenosyl-L-methionine -> Biotin + 5'-Deoxyadenosine + H+ + L-Methionine + [2Fe-1S] desulfurated iron-sulfur cluster in the cytosol. Biotin synthase, encoded by bioB.
- IscS with bound sulfur + [2Fe-1S] desulfurated iron-sulfur cluster + IscU scaffold protein -> IscS sulfur acceptor protein + IscU with bound [2Fe-2S] cluster + 4 H+ in the cytosol. ISC [2Fe-2S] regeneration, encoded by iscS and iscU.
- 2 IscS with bound sulfur + 2 Fe2+ + IscU with bound [2Fe-2S] cluster + FADH2 -> IscU with two bound [2Fe-2S] clusters + 2 IscS sulfur acceptor protein + 6 H+ + FAD in the cytosol. ISC [2Fe-2S] Synthesis II, encoded by cyaY and iscS and iscU.
- IscU with two bound [2Fe-2S] clusters + FADH2 + 2 H+ -> IscU with bound [4Fe-4S] cluster + FAD in the cytosol. ISC [4Fe-4S] Reduction, encoded by iscU.
- IscU with bound [4Fe-4S] cluster + 4 H+ -> IscU scaffold protein + [4Fe-4S] iron-sulfur cluster in the cytosol. ISC [4Fe-4S] Transfer, encoded by iscA and iscU.
- Hydrogen peroxide + 2 [4Fe-4S] iron-sulfur cluster + 2 H+ -> 2 H2O + 2 Iron (Fe3+) + 2 [3Fe-4S] damaged iron-sulfur cluster in the cytosol. Iron-sulfur cluster damage (peroxide, spontaneous), spontaneous (no gene).
- Fe2+ + [3Fe-4S] damaged iron-sulfur cluster -> [4Fe-4S] iron-sulfur cluster in the cytosol. Iron-sulfur cluster repair, encoded by ytfE.
- 2 [4Fe-4S] iron-sulfur cluster + 2 Nitric oxide + 2 H+ -> H2O + 2 Iron (Fe3+) + Nitrous oxide + 2 [3Fe-4S] damaged iron-sulfur cluster in the cytosol. Iron-sulfur cluster damage (nitrous oxide, spontaneous), spontaneous (no gene).
- 2 Iron (Fe3+) + FADH2 -> 2 Fe2+ + 2 H+ + FAD in the cytosol. Fe(III) reduction, encoded by fre.
- Fe2+ + Protoporphyrin -> 2 H+ + Protoheme in the cytosol. Ferrochelatase (EC 4.99.1.1), encoded by hemH.
- 2 IscS with bound sulfur + 2 Fe2+ + FADH2 + IscU scaffold protein -> 2 IscS sulfur acceptor protein + IscU with bound [2Fe-2S] cluster + 6 H+ + FAD in the cytosol. ISC [2Fe-2S] Synthesis, encoded by cyaY and iscS and iscU.
- IscU with bound [2Fe-2S] cluster + 4 H+ -> IscU scaffold protein + [2Fe-2S] iron-sulfur cluster in the cytosol. ISC [2Fe-2S] Transfer, encoded by iscA and iscU.
- H2O + ATP + SufBCD scaffold complex + 2 Fe2+ + 2 SufSE with bound sulfur + FADH2 -> SufBCD with bound [2Fe-2S] cluster + 7 H+ + ADP + 2 SufSE sulfur acceptor complex + Phosphate + FAD in the cytosol. SUF [2Fe-2S] Synthesis, encoded by cyaY and sufB and sufC and sufD and sufE and sufS.
- SufBCD with bound [2Fe-2S] cluster + H2O + ATP + 2 Fe2+ + 2 SufSE with bound sulfur + FADH2 -> SufBCD with two bound [2Fe-2S] clusters + 7 H+ + ADP + 2 SufSE sulfur acceptor complex + Phosphate + FAD in the cytosol. SUF [2Fe-2S] Synthesis II, encoded by cyaY and sufB and sufC and sufD and sufE and sufS.
- FADH2 + 2 H+ + SufBCD with two bound [2Fe-2S] clusters -> SufBCD with bound [4Fe-4S] cluster + FAD in the cytosol. SUF [4Fe-4S] Reduction, encoded by sufB and sufC and sufD.
- SufBCD with bound [4Fe-4S] cluster + 4 H+ -> SufBCD scaffold complex + [4Fe-4S] iron-sulfur cluster in the cytosol. SUF [4Fe-4S] Transfer, encoded by sufA and sufB and sufC and sufD.
- NAD+ + H+ + [4Fe-4S] iron-sulfur cluster + 2 S-Adenosyl-L-methionine + Octanoate (protein bound) -> 2 Fe2+ + 2 5'-Deoxyadenosine + [2Fe-2S] iron-sulfur cluster + 2 L-Methionine + NADH + Lipoate (protein bound) in the cytosol. Lipoate synthase, encoded by lipA.
- 5'-Deoxyadenosine + H2O -> Adenine + 5'-deoxyribose in the cytosol. 5'-deoxyadenosine nuclosidase, encoded by mtn.
- Fe2+ + Sirohydrochlorin -> Siroheme + 3 H+ in the cytosol. Sirohydrochlorin ferrochelatase (EC 4.99.1.4), encoded by cysG.
- H2O + ATP + SufBCD scaffold complex + SufSE with bound sulfur + [2Fe-1S] desulfurated iron-sulfur cluster -> SufBCD with bound [2Fe-2S] cluster + 5 H+ + ADP + SufSE sulfur acceptor complex + Phosphate in the cytosol. SUF [2Fe-2S] regeneration, encoded by sufB and sufC and sufD and sufE and sufS.
- SufBCD with bound [2Fe-2S] cluster + 4 H+ -> SufBCD scaffold complex + [2Fe-2S] iron-sulfur cluster in the cytosol. SUF [2Fe-2S] Transfer, encoded by sufA and sufB and sufC and sufD.
- L-Cysteine + SufSE sulfur acceptor complex -> L-Alanine + SufSE with bound sulfur in the cytosol. SUF Cysteine desulfuration, encoded by sufE and sufS.
- IscS with bound sulfur + MoaD Protein with bound AMP + NADH -> MoaD Protein with thiocarboxylate + IscS sulfur acceptor protein + AMP + NAD+ in the cytosol. MoaD sulfuration (nadh, assumed), encoded by iscS and moaD.
- Copper + 2 MoaD Protein with thiocarboxylate + Cyclic pyranopterin monophosphate -> Molybdopterin + 5 H+ + 2 MoaD Protein with carboxylate in the cytosol. Molybdopterin synthase, encoded by moaD and moaE.
- H+ + ATP + MoaD Protein with carboxylate -> MoaD Protein with bound AMP + Diphosphate in the cytosol. Molybdopterin synthase sulfurylase, encoded by moeB.
- Molybdopterin + H+ + ATP -> Diphosphate + Adenylated molybdopterin in the cytosol. Molybdopterin adenylyltransferase (EC 2.7.7.75), encoded by mog.
- Molybdenum cofactor + Adenylated molybdopterin -> Copper + AMP + Bis-molybdenum cofactor in the cytosol. Bis-molybdenum cofactor synthase, encoded by moeA.
- GTP + H+ + Bis-molybdenum cofactor -> Bis-molybdopterin mono-guanine dinucleotide + Diphosphate in the cytosol. Bis-molybdopterin guanine dinucleotide synthase (single GDP), encoded by mobA or (mobA and mobB).
- Bis-molybdopterin mono-guanine dinucleotide + GTP + H+ -> Diphosphate + Bis-molybdopterin guanine dinucleotide in the cytosol. Bis-molybdopterin guanine dinucleotide synthase, encoded by mobA or (mobA and mobB).
- Tungsten binding cofactor + Adenylated molybdopterin -> Copper + Tungsten bispterin cofactor + AMP in the cytosol. Tungsten bispterin cofactor synthase, encoded by moeA.
- Tungsten bispterin cofactor + GTP + H+ -> Diphosphate + Tungsten bispterin cofactor mono-guanine dinucleotide in the cytosol. Tungsten bispterin guanine dinucleotide synthase (single GDP), encoded by mobA or (mobA and mobB).
- Tungsten bispterin cofactor mono-guanine dinucleotide + GTP + H+ -> Diphosphate + Tungsten bispterin cofactor guanine dinucleotide in the cytosol. Tungsten bispterin guanine dinucleotide synthase, encoded by mobA or (mobA and mobB).
- Molybdate + Adenylated molybdopterin + 2 H+ -> Copper + H2O + Molybdenum cofactor + AMP in the cytosol. Molybdenum cofactor synthase, encoded by moeA.
- CTP + H+ + Molybdenum cofactor -> Diphosphate + Molybdopterin cytosine dinucleotide in the cytosol. Molybdopterin cytidine dinucleotide synthase, encoded by mocA.
- GTP + H+ + Molybdenum cofactor -> Molybdopterin guanine dinucleotide + Diphosphate in the cytosol. Molybdopterin guanine dinucleotide synthase, encoded by mobA or (mobA and mobB).
- Tungstate + Adenylated molybdopterin + 2 H+ -> Copper + H2O + AMP + Tungsten binding cofactor in the cytosol. Tungsten pterin cofactor synthase, encoded by moeA.
- L-Cysteine + ATP + L-Glutamate -> Phosphate + H+ + ADP + Gamma-L-Glutamyl-L-cysteine in the cytosol. Gamma-glutamylcysteine synthetase (EC 6.3.2.2), encoded by gshA.
- ATP + Gamma-L-Glutamyl-L-cysteine + Glycine -> Phosphate + H+ + ADP + Reduced glutathione in the cytosol. Glutathione synthetase (EC 6.3.2.3), encoded by gshB.
- Reduced glutathione + Formaldehyde <-> Hydroxymethylglutathione in the cytosol. Formaldehyde glutathione ligase (spontaneous) (EC 4.4.1.22), spontaneous (no gene).
- Hydroxymethylglutathione + NAD+ <-> S-Formylglutathione + NADH + H+ in the cytosol. Formaldehyde dehydrogenase (EC 1.1.1, 1.1.1.284), encoded by frmA.
- H2O + S-Formylglutathione -> Reduced glutathione + Formate + H+ in the cytosol. S-Formylglutathione hydralase (EC 3.1.2.12), encoded by yeiG or frmB.
- NADPH + H+ + Oxidized glutathione <-> 2 Reduced glutathione + NADP+ in the cytosol. Glutathione oxidoreductase (EC 1.8.1.7), encoded by gor.
- ATP + L-Glutamate + TRNA (Glu) -> AMP + L-Glutamyl-tRNA(Glu) + Diphosphate in the cytosol. Glutamyl-tRNA synthetase (EC 6.1.1, 6.1.1.17, 6.1.1.24), encoded by gltX.
- NADPH + H+ + L-Glutamyl-tRNA(Glu) -> NADP+ + L-Glutamate 1-semialdehyde + TRNA (Glu) in the cytosol. Glutamyl-tRNA reductase (EC 1.2.1.70), encoded by hemA.
- L-Glutamate 1-semialdehyde <-> 5-Amino-4-oxopentanoate in the cytosol. Glutamate-1-semialdehyde aminotransferase (EC 5.4.3.8), encoded by hemL.
- 2 5-Amino-4-oxopentanoate -> Porphobilinogen + 2 H2O + H+ in the cytosol. Porphobilinogen synthase (EC 4.2.1.24), encoded by hemB.
- 4 Porphobilinogen + H2O -> Hydroxymethylbilane + 4 Ammonium in the cytosol. Hydroxymethylbilane synthase (EC 2.5.1.61, 4.3.1.8), encoded by hemC.
- Hydroxymethylbilane -> H2O + Uroporphyrinogen III in the cytosol. Uroporphyrinogen-III synthase (EC 4.2.1.75), encoded by hemD.
- 2 S-Adenosyl-L-methionine + Uroporphyrinogen III -> Dihydrosirohydrochlorin + 2 S-Adenosyl-L-homocysteine + H+ in the cytosol. Uroporphyrinogen methyltransferase (EC 2.1.1.107), encoded by hemX or cysG.
- Dihydrosirohydrochlorin + NAD+ -> NADH + Sirohydrochlorin + H+ in the cytosol. Sirohydrochlorin dehydrogenase (NAD) (EC 1.3.1.76), encoded by cysG.
- Uroporphyrinogen III + 4 H+ -> 4 CO2 + Coproporphyrinogen III in the cytosol. Uroporphyrinogen decarboxylase (uroporphyrinogen III) (EC 4.1.1.37), encoded by hemE.
- O2 + Coproporphyrinogen III + 2 H+ -> 2 H2O + Protoporphyrinogen IX + 2 CO2 in the cytosol. Coproporphyrinogen oxidase (O2 required) (EC 1.3.3.3), encoded by hemF.
- 1.5 O2 + Protoporphyrinogen IX -> 3 H2O + Protoporphyrin in the cytosol. Protoporphyrinogen oxidase (aerobic) (EC 1.3.3.4), encoded by hemG.
- 3 Fumarate + Protoporphyrinogen IX -> Protoporphyrin + 3 Succinate in the cytosol. Protoporphyrinogen oxidase (anaerobic) (EC 1.3.3.4), encoded by hemG.
- Coproporphyrinogen III + 2 S-Adenosyl-L-methionine -> Protoporphyrinogen IX + 2 5'-Deoxyadenosine + 2 L-Methionine + 2 CO2 in the cytosol. Oxygen Independent coproporphyrinogen-III oxidase (EC 1.3.98.3, 1.3.99.22), encoded by hemN.
- L-Glutamate + 2-Oxo-3-hydroxy-4-phosphobutanoate <-> 2-Oxoglutarate + O-Phospho-4-hydroxy-L-threonine in the cytosol. O-Phospho-4-hydroxy-L-threonine:2-oxoglutarate aminotransferase (EC 2.6.1.52), encoded by serC.
- 2-Oxoglutarate + Isochorismate + H+ -> CO2 + 2-succinyl-5-enolpyruvyl-6-hydroxy-3-cyclohexene-1-carboxylate in the cytosol. 2-succinyl-5-enolpyruvyl-6-hydroxy-3-cyclohexene-1-carboxylate synthase (EC 2.2.1.9), encoded by menD.
- 2-succinyl-5-enolpyruvyl-6-hydroxy-3-cyclohexene-1-carboxylate -> Pyruvate + 2-Succinyl-6-hydroxy-2,4-cyclohexadiene-1-carboxylate in the cytosol. 2-succinyl-6-hydroxy-2,4-cyclohexadiene 1-carboxylate synthase (EC 4.2.99.20), encoded by menH.
- 2-Succinyl-6-hydroxy-2,4-cyclohexadiene-1-carboxylate -> O-Succinylbenzoate + H2O in the cytosol. O-succinylbenzoate-CoA synthase (EC 4.2.1.113), encoded by menC.
- O-Succinylbenzoate + ATP + CoA -> Diphosphate + AMP + O-Succinylbenzoyl-CoA in the cytosol. O-succinylbenzoate-CoA ligase (EC 6.2.1.26), encoded by menE.
- O-Succinylbenzoyl-CoA + H+ -> H2O + 1,4-dihydroxy-2-napthoyl-CoA in the cytosol. 1,4-dihydroxy-2-napthoyl-CoA synthase, encoded by menB.
- H2O + 1,4-dihydroxy-2-napthoyl-CoA -> 1,4-Dihydroxy-2-naphthoate + CoA + H+ in the cytosol. 1,4-dihydroxy-2-napthoyl-CoA thioesterase, encoded by ybgC.
- O-Phospho-4-hydroxy-L-threonine + H2O -> Phosphate + 4-Hydroxy-L-threonine in the cytosol. 4-Hydroxy-L-threonine synthase (EC 4.2.3, 4.2.3.1), encoded by thrC.
- H2O + NAD+ + 5-amino-1-(5-phospho-D-ribosyl)imidazole -> 4-Amino-2-methyl-5-phosphomethylpyrimidine + 3 H+ + 2 Formate + NADH in the cytosol. 4-amino-2-methyl-5-phosphomethylpyrimidine synthetase, encoded by thiC.
- 4-Amino-2-methyl-5-phosphomethylpyrimidine + ATP -> 2-Methyl-4-amino-5-hydroxymethylpyrimidine diphosphate + ADP in the cytosol. Phosphomethylpyrimidine kinase (EC 2.7.4.7), encoded by thiD.
- H2O + 2-Methyl-4-amino-5-hydroxymethylpyrimidine diphosphate -> 4-Amino-2-methyl-5-phosphomethylpyrimidine + Phosphate + H+ in the cytosol. 2-Methyl-4-amino-5-hydroxymethylpyrimidine diphosphatase, encoded by cof or nudJ.
- L-Aspartate + H+ -> CO2 + Beta-Alanine in the cytosol. Aspartate 1-decarboxylase (EC 4.1.1.11, 4.1.1.15), encoded by panD.
- ATP + Beta-Alanine + (R)-Pantoate -> Diphosphate + (R)-Pantothenate + H+ + AMP in the cytosol. Pantothenate synthase (EC 6.3.2.1), encoded by panC.
- (R)-Pantothenate + ATP -> D-4'-Phosphopantothenate + ADP + H+ in the cytosol. Pantothenate kinase (EC 2.7.1.33), encoded by coaA.
- L-Cysteine + CTP + D-4'-Phosphopantothenate -> CMP + Diphosphate + N-((R)-4-Phosphopantothenoyl)-L-cysteine + H+ in the cytosol. Phosphopantothenate-cysteine ligase (EC 6.3.2.5), encoded by dfp.
- N-((R)-4-Phosphopantothenoyl)-L-cysteine + H+ -> Pantetheine 4'-phosphate + CO2 in the cytosol. Phosphopantothenoylcysteine decarboxylase (EC 4.1.1.36), encoded by dfp.
- Pantetheine 4'-phosphate + ATP + H+ -> Dephospho-CoA + Diphosphate in the cytosol. Pantetheine-phosphate adenylyltransferase (EC 2.7.7.3), encoded by coaD.
- Dephospho-CoA + ATP -> CoA + H+ + ADP in the cytosol. Dephospho-CoA kinase (EC 2.7.1.24), encoded by coaE.
- Dephospho-CoA + ATP -> 2'-(5''-triphosphoribosyl)-3'-dephospho-CoA + Adenine in the cytosol. Triphosphoribosyl-dephospho-CoA synthase (EC 2.4.2.52), encoded by citG.
- L-Aspartate + Ubiquinone-8 -> Ubiquinol-8 + Iminoaspartate + H+ in the cytosol. L-aspartate oxidase, encoded by nadB.
- Iminoaspartate + Dihydroxyacetone phosphate -> 2 H2O + Quinolinate + Phosphate in the cytosol. Quinolinate synthase (EC 2.5.1.72), encoded by nadA.
- Quinolinate + 2 H+ + 5-Phospho-alpha-D-ribose 1-diphosphate -> Nicotinate D-ribonucleotide + Diphosphate + CO2 in the cytosol. Nicotinate-nucleotide diphosphorylase (carboxylating) (EC 2.4.2.19), encoded by nadC.
- 5,6-Dimethylbenzimidazole + Nicotinate D-ribonucleotide -> N1-(5-Phospho-alpha-D-ribosyl)-5,6-dimethylbenzimidazole + H+ + Nicotinate in the cytosol. Nicotinate-nucleotide dimethylbenzimidazole phosphoribosyltransferase (EC 2.4.2.21), encoded by cobT.
- N1-(5-Phospho-alpha-D-ribosyl)-5,6-dimethylbenzimidazole + H2O -> Phosphate + N1-(alpha-D-ribosyl)-5,6-dimethylbenzimidazole in the cytosol. Alpha-ribazole 5-phosphate phosphatase (EC 3.1.3.73), encoded by cobC.
- N1-(alpha-D-ribosyl)-5,6-dimethylbenzimidazole + Adenosine-GDP-cobinamide -> Adenosylcobalamin + GMP + H+ in the cytosol. Adenosylcobalamin 5'-phosphate synthase (EC 2.7.8.26), encoded by cobS.
- Cob(I)alamin + H+ + ATP <-> Inorganic triphosphate + Adenosylcobalamin in the cytosol. Cob(I)alamin adenosyltransferase (EC 2.5.1.17), encoded by btuR.
- Cobinamide + H+ + ATP <-> Inorganic triphosphate + Adenosyl cobinamide in the cytosol. Cobinamide adenyltransferase (EC 2.5.1.17), encoded by btuR.
- Adenosyl cobinamide + ATP -> Adenosyl cobinamide phosphate + H+ + ADP in the cytosol. Adenosyl cobinamide kinase (EC 2.7.1.156), encoded by cobU.
- Adenosyl cobinamide phosphate + GTP + H+ -> Diphosphate + Adenosine-GDP-cobinamide in the cytosol. Adenosyl cobinamide phosphate guanyltransferase (EC 2.7.7.62), encoded by cobU.
- H2O + ATP + Nicotinate + 5-Phospho-alpha-D-ribose 1-diphosphate -> Nicotinate D-ribonucleotide + Diphosphate + ADP + Phosphate in the cytosol. Nicotinic acid mononucleotide pyrophosphorylase (EC 6.3.4.21), encoded by pncB.
- L-Aspartate + Menaquinone 8 -> Iminoaspartate + H+ + Menaquinol 8 in the cytosol. L-aspartate oxidase, encoded by nadB.
- L-Aspartate + Fumarate -> Succinate + Iminoaspartate + H+ in the cytosol. L-aspartate oxidase (EC 1.5.99), encoded by nadB.
- L-Aspartate + O2 -> Iminoaspartate + H+ + Hydrogen peroxide in the cytosol. L-aspartate oxidase (EC 1.4.3.16), encoded by nadB.
- D-biotin d-sulfoxide + H+ + NADH -> H2O + Biotin + NAD+ in the cytosol. Biotin sulfoxide reductase, encoded by bisC.
- NADPH + D-biotin d-sulfoxide + H+ -> H2O + NADP+ + Biotin in the cytosol. Biotin sulfoxide reductase (EC 1.-.-.-), encoded by bisC.
- Chorismate -> 4-Hydroxybenzoate + Pyruvate in the cytosol. Chorismate pyruvate lyase (EC 4.1.3.40), encoded by ubiC.
- GTP + H2O -> Diphosphate + Cyclic pyranopterin monophosphate in the cytosol. Cyclic pyranopterin monophosphate synthase (EC 4.1.99.18), encoded by moaA and moaC.
- D-Ribulose 5-phosphate -> Formate + H+ + 3,4-dihydroxy-2-butanone 4-phosphate in the cytosol. 3,4-Dihydroxy-2-butanone-4-phosphate synthase (EC 4.1.99.12), encoded by ribB.
- 4-(1-D-Ribitylamino)-5-aminouracil + 3,4-dihydroxy-2-butanone 4-phosphate -> 2 H2O + Phosphate + 6,7-Dimethyl-8-(1-D-ribityl)lumazine in the cytosol. Riboflavin synthase (EC 2.5.1.78, 2.5.1.9), encoded by ribC.
- 2 6,7-Dimethyl-8-(1-D-ribityl)lumazine -> 4-(1-D-Ribitylamino)-5-aminouracil + Riboflavin in the cytosol. Riboflavin synthase (EC 2.5.1.9), encoded by ribE.
- NADPH + H+ + Riboflavin -> Reduced riboflavin + NADP+ in the cytosol. Flavin reductase (EC 1.5.1.30, 1.5.1.41), encoded by fre or (cysI and cysJ).
- NADH + H+ + Riboflavin -> Reduced riboflavin + NAD+ in the cytosol. Flavin reductase (NAD) (EC 1.5.1.36, 1.5.1.41), encoded by fre.
- ATP + Riboflavin -> FMN + H+ + ADP in the cytosol. Riboflavin kinase (EC 2.7.1.26), encoded by ribF.
- FMN + H+ + ATP -> Diphosphate + FAD in the cytosol. FMN adenylyltransferase (EC 2.7.7.2), encoded by ribF.
- NADH + FMN + H+ -> Reduced FMN + NAD+ in the cytosol. FMN reductase (EC 1.5.1.-, 1.5.1.36, 1.5.1.39), encoded by ssuE or fre.
- FMN + NADPH + H+ -> Reduced FMN + NADP+ in the cytosol. FMN reductase (EC 1.5.1.-, 1.5.1.38, 1.5.1.39), encoded by fre or ssuE or (cysI and cysJ).
- H2O + 2,3-dihydroxybenzoylserine -> 2,3-Dihydroxybenzoate + L-Serine in the cytosol. 2,3-dihydroxybenzoylserine hydrolase, no gene assigned.
- NAD+ + 2,3-Dihydro-2,3-dihydroxybenzoate <-> 2,3-Dihydroxybenzoate + NADH + H+ in the cytosol. 2,3-dihydro-2,3-dihydroxybenzoate dehydrogenase (EC 1.3.1.28), encoded by entA.
- 2,3-Dihydroxybenzoate + H+ + ATP -> (2,3-Dihydroxybenzoyl)adenylate + Diphosphate in the cytosol. 2,3-dihydroxybenzoate adenylate synthase (EC 2.7.7.58), encoded by entE.
- 3 (2,3-Dihydroxybenzoyl)adenylate + 3 L-seryl-AMP -> 6 AMP + 9 H+ + Enterochelin in the cytosol. Enterochelin synthase, encoded by entD.
- L-Serine + ATP + H+ <-> Diphosphate + L-seryl-AMP in the cytosol. (L-seryl)adenylate synthase, encoded by entF.
- ATP + 1-deoxy-D-xylulose -> ADP + 1-deoxy-D-xylulose 5-phosphate + H+ in the cytosol. 1-Deoxy-D-xylulose kinase (EC 2.7.1), encoded by xylB.
- H2O + D-Erythrose 4-phosphate + NAD+ <-> 4-Phospho-D-erythronate + 2 H+ + NADH in the cytosol. Erythrose 4-phosphate dehydrogenase (EC 1.2.1.72), encoded by epd or gapA.
- 4-Phospho-D-erythronate + NAD+ <-> 2-Oxo-3-hydroxy-4-phosphobutanoate + NADH + H+ in the cytosol. Erythronate 4-phosphate (4per) dehydrogenase (EC 1.1.1.290), encoded by pdxB.
- NADH + H+ + FAD -> NAD+ + FADH2 in the cytosol. FAD reductase (EC 1.5.1.36, 1.5.1.37, 1.5.1.45), encoded by fre.
- NADPH + H+ + FAD -> FADH2 + NADP+ in the cytosol. FAD reductase (EC 1.5.1.30, 1.5.1.45), encoded by cysI and cysJ.
- GDP + ATP -> Guanosine 3',5'-bis(diphosphate) + AMP + H+ in the cytosol. GDP diphosphokinase (EC 2.7.6.5), encoded by relA or spoT.
- Guanosine 3',5'-bis(diphosphate) + H2O -> Diphosphate + GDP in the cytosol. Guanosine-3',5'-bis(diphosphate) 3'-diphosphatase (EC 3.1.7.2), encoded by spoT.
- Reduced glutathione + H2O -> L-Glutamate + Cys Gly in the periplasm. Glutathione hydralase (periplasmic) (EC 3.4.19, 3.4.19.13), encoded by ggt.
- H2O + GTP -> H+ + Formate + 2-Amino-4-hydroxy-6-(erythro-1,2,3-trihydroxypropyl)dihydropteridine triphosphate in the cytosol. GTP cyclohydrolase I (EC 3.5.4.16), encoded by folE.
- H2O + 2-Amino-4-hydroxy-6-(erythro-1,2,3-trihydroxypropyl)dihydropteridine triphosphate -> Acetaldehyde + H+ + Inorganic triphosphate + 6-carboxy-5,6,7,8-tetrahydropterin in the cytosol. 6-carboxy-5,6,7,8-tetrahydropterin synthase (EC 4.1.2.50), encoded by queD.
- 6-carboxy-5,6,7,8-tetrahydropterin + H+ -> Ammonium + 7-deaza-7-carboxyguanine in the cytosol. 7-deaza-7-carboxyguanine synthase (EC 4.3.99.3), no gene assigned.
- 7-deaza-7-carboxyguanine + ATP + Ammonium -> 7-cyano-7-carbaguanine + H2O + H+ + ADP + Phosphate in the cytosol. 7-cyano-7-carbaguanine synthase (EC 6.3.4.20), encoded by queC.
- 7-cyano-7-carbaguanine + 2 NADPH + 3 H+ -> 7-aminomethyl-7-deazaguanine + 2 NADP+ in the cytosol. 7-cyano-7-deazaguanine reductase (EC 1.7.1.13), encoded by queF.
- 2-Amino-4-hydroxy-6-(erythro-1,2,3-trihydroxypropyl)dihydropteridine triphosphate <-> Dihydromonapterin-triphosphate in the cytosol. Dihydroneopterin triphosphate 2'-epimerase (EC 5.1.99.), encoded by folX.
- H2O + 2-Amino-4-hydroxy-6-(erythro-1,2,3-trihydroxypropyl)dihydropteridine triphosphate -> Diphosphate + H+ + Dihydroneopterin monophosphate in the cytosol. Dihydroneopterin triphosphate pyrophosphatase (EC 3.6.1.67), encoded by mutT or nudB.
- H2O + Dihydroneopterin monophosphate -> Dihydroneopterin + Phosphate in the cytosol. Dihydroneopterin monophosphate dephosphorylase (EC 3.6.1, 3.6.1.-), no gene assigned.
- Dihydroneopterin <-> Glycolaldehyde + 6-hydroxymethyl dihydropterin in the cytosol. Dihydroneopterin aldolase reversible (EC 4.1.2.25), encoded by folB.
- 6-hydroxymethyl dihydropterin + ATP -> 6-hydroxymethyl-dihydropterin pyrophosphate + H+ + AMP in the cytosol. 6-hydroxymethyl-dihydropterin pyrophosphokinase (EC 2.7.6.3), encoded by folK.
- Dihydroneopterin <-> Dihydromonapterin in the cytosol. Dihydroneopterin epimerase, encoded by folB.
- Dihydromonapterin + NADPH + H+ -> Tetrahydromonapterin + NADP+ in the cytosol. Dihydromonapterin reductase, encoded by folM.
- 3 H2O + GTP -> Diphosphate + 2,5-Diamino-6-(ribosylamino)-4-(3H)-pyrimidinone 5'-phosphate + Formate + 2 H+ in the cytosol. GTP cyclohydrolase II (25drapp) (EC 3.5.4.25), encoded by ribA.
- 2,5-Diamino-6-(ribosylamino)-4-(3H)-pyrimidinone 5'-phosphate + H2O + H+ -> 5-Amino-6-(5'-phosphoribosylamino)uracil + Ammonium in the cytosol. Diaminohydroxyphosphoribosylaminopryrimidine deaminase (25drapp) (EC 3.5.4.26), encoded by ribD.
- 5-Amino-6-(5'-phosphoribosylamino)uracil + NADPH + H+ -> NADP+ + 5-Amino-6-(5'-phosphoribitylamino)uracil in the cytosol. 5-amino-6-(5-phosphoribosylamino)uracil reductase (EC 1.1.1.193), encoded by ribD.
- H2O + 5-Amino-6-(5'-phosphoribitylamino)uracil -> 4-(1-D-Ribitylamino)-5-aminouracil + Phosphate in the cytosol. Pyrimidine phosphatase (EC 3.1.3.-, 3.1.3.104), no gene assigned.
- GTP + ATP -> Guanosine 3'-diphosphate 5'-triphosphate + AMP + H+ in the cytosol. GTP diphosphokinase (EC 2.7.6.5), encoded by relA.
- Guanosine 3'-diphosphate 5'-triphosphate + H2O -> GTP + Diphosphate in the cytosol. Guanosine 3'-diphosphate 5'-triphosphate 3'-diphosphatase (EC 3.1.7.2), encoded by spoT.
- Guanosine 3'-diphosphate 5'-triphosphate + H2O -> Phosphate + Guanosine 3',5'-bis(diphosphate) + H+ in the cytosol. Guanosine-5'-triphosphate,3'-diphosphate diphosphatase (EC 3.6.1.11, 3.6.1.40), encoded by gpp.
- 4-Methyl-5-(2-hydroxyethyl)-thiazole + ATP -> 4-Methyl-5-(2-phosphoethyl)-thiazole + H+ + ADP in the cytosol. Hydroxyethylthiazole kinase (EC 2.7.1.50), encoded by thiM.
- ATP + 4-Amino-5-hydroxymethyl-2-methylpyrimidine -> ADP + 4-Amino-2-methyl-5-phosphomethylpyrimidine + H+ in the cytosol. Hydroxymethylpyrimidine kinase (ATP) (EC 2.7.1.49), encoded by thiD or pdxK.
- Chorismate <-> Isochorismate in the cytosol. Isochorismate synthase (EC 5.4.4.2), encoded by menF.
- Isochorismate + H2O -> Pyruvate + 2,3-Dihydro-2,3-dihydroxybenzoate in the cytosol. Isochorismatase (EC 3.3.2.1), encoded by entB.
- Chorismate -> Isochorismate in the cytosol. Isochorismate synthase (EC 5.4.4.2), encoded by entC.
- Lipoate + ATP -> Diphosphate + Lipoyl-AMP in the cytosol. Lipoate-ATP adenylate transferase (EC 2.7.7.63, 6.3.1.20), encoded by lplA.
- Lipoyl-AMP -> AMP + Lipoate (protein bound) in the cytosol. Lipoyl-adenylate protein ligase, encoded by lplA.
- Octanoyl-ACP (n-C8:0ACP) + H+ -> Octanoate (protein bound) + Acyl carrier protein in the cytosol. Lipoyl(octanoyl) transferase, encoded by lipB.
- S-Adenosyl-L-methionine + Malonyl CoA -> Malonyl-CoA methyl ester + S-Adenosyl-L-homocysteine in the cytosol. Malonyl-CoA methyltransferase, encoded by bioC.
- Malonyl-CoA methyl ester + Malonyl-[acyl-carrier protein] + H+ -> 3-Oxo-glutaryl-[acyl-carrier protein] methyl ester + CoA + CO2 in the cytosol. 3-Oxo-glutaryl-[ACP] methyl ester synthase, encoded by fabH.
- 3-Oxo-glutaryl-[acyl-carrier protein] methyl ester + NADPH + H+ -> 3-Hydroxyglutaryl-[acyl-carrier protein] methyl ester + NADP+ in the cytosol. 3-Oxo-glutaryl-[ACP] methyl ester reductase, encoded by fabG.
- 3-Hydroxyglutaryl-[acyl-carrier protein] methyl ester -> Enoylglutaryl-[acyl-carrier protein] methyl ester + H2O in the cytosol. 3-Oxo-glutaryl-[ACP] methyl ester dehydratase (EC 4.2.1.59), encoded by fabZ.
- NADPH + H+ + Enoylglutaryl-[acyl-carrier protein] methyl ester -> Glutaryl-[acyl-carrier protein] methyl ester + NADP+ in the cytosol. Enoylglutaryl-[ACP] methyl ester reductase (EC 1.3.1.10), encoded by fabI.
- Glutaryl-[acyl-carrier protein] methyl ester + Malonyl-[acyl-carrier protein] + H+ -> Acyl carrier protein + 3-Oxo-pimeloyl-[acyl-carrier protein] methyl ester + CO2 in the cytosol. 3-Oxo-pimeloyl-[ACP] methyl ester synthase, encoded by fabB.
- NADPH + H+ + 3-Oxo-pimeloyl-[acyl-carrier protein] methyl ester -> 3-Hydroxypimeloyl-[acyl-carrier protein] methyl ester + NADP+ in the cytosol. 3-Oxo-pimeloyl-[ACP] methyl ester reductase, encoded by fabG.
- 3-Hydroxypimeloyl-[acyl-carrier protein] methyl ester -> Enoylpimeloyl-[acyl-carrier protein] methyl ester + H2O in the cytosol. 3-Oxo-pimeloyl-[ACP] methyl ester dehydratase (EC 4.2.1.59), encoded by fabZ.
- Enoylpimeloyl-[acyl-carrier protein] methyl ester + NADPH + H+ -> Pimeloyl-[acyl-carrier protein] methyl ester + NADP+ in the cytosol. Enoylpimeloyl-[ACP] methyl ester reductase (EC 1.3.1.10), encoded by fabI.
- Pimeloyl-[acyl-carrier protein] methyl ester + H2O -> Pimeloyl-[acyl-carrier protein] + Methanol in the cytosol. Pimeloyl-[ACP] methyl ester esterase (EC 3.1.1.85), encoded by bioH.
- H2O + 5,10-Methylenetetrahydrofolate + 3-Methyl-2-oxobutanoate -> 5,6,7,8-Tetrahydrofolate + 2-Dehydropantoate in the cytosol. 3-methyl-2-oxobutanoate hydroxymethyltransferase (EC 2.1.2.11), encoded by panB.
- NADPH + H+ + 2-Dehydropantoate -> (R)-Pantoate + NADP+ in the cytosol. 2-dehydropantoate 2-reductase (EC 1.1.1.169), encoded by panE or ilvC.
- H2O + NAD+ -> NMN + AMP + 2 H+ in the cytosol. NAD diphosphatase (EC 3.6.1.22, 3.6.1.9), encoded by nudC or ligA.
- NMN + H+ + ATP -> Diphosphate + NAD+ in the cytosol. Nicotinamide-nucleotide adenylyltransferase (EC 2.7.7.1, 2.7.7.18), encoded by nadR or nadD.
- H2O + NMN -> Nicotinate D-ribonucleotide + Ammonium in the cytosol. Nicotinamide-nucleotide amidase (EC 3.5.1.42), no gene assigned.
- H2O + NMN -> Alpha-D-Ribose 5-phosphate + H+ + Nicotinamide in the cytosol. NMN nucleosidase (EC 3.2.2.14), no gene assigned.
- H2O + Nicotinamide -> Nicotinate + Ammonium in the cytosol. Nicotinamidase (EC 3.5.1.19), encoded by pncA.
- ATP + NAD+ -> NADP+ + ADP + H+ in the cytosol. NAD kinase (EC 2.7.1.23), encoded by nadK.
- H2O + NAD+ -> H+ + ADPribose + Nicotinamide in the cytosol. NAD nucleosidase (EC 3.2.2.5, 3.2.2.6, 3.5.1.-), no gene assigned.
- H2O + NADP+ -> Phosphate + NAD+ in the cytosol. NADP phosphatase (EC 3.1.3.-, 3.1.3.1, 3.1.3.2), no gene assigned.
- Deamino-NAD+ + ATP + Ammonium -> Diphosphate + H+ + NAD+ + AMP in the cytosol. NAD synthase (nh3) (EC 6.3.1.5, 6.3.5.1), encoded by nadE.
- ATP + Octanoate (n-C8:0) + H+ -> Diphosphate + AMP + Octanoate (protein bound) in the cytosol. Octanoate non-lipoylated apo domain ligase, encoded by lplA.
- Thiamin + ATP -> ADP + H+ + Thiamin monophosphate in the cytosol. Thiamine kinase (EC 2.7.1.89), encoded by thiK.
- NADPH + L-Tyrosine + S-Adenosyl-L-methionine -> NADP+ + 5'-Deoxyadenosine + Dehydroglycine + H+ + L-Methionine + P-Cresol in the cytosol. Tyrosine lyase (EC 4.1.99.19), encoded by thiG.